A KEGG organism pathway
Organism: Leptospirillum ferriphilum ML-04 (Prokaryotes > Bacteria > Nitrospirota > Leptospirillum)
Genes are placed on KEGG's reference pathway by orthology. The organism may not use every step.

Reaction sequence 1
Step 1: D-Fructose 6-phosphate => D-Glucosamine 6-phosphate. L-Glutamine + D-Fructose 6-phosphate <=> L-Glutamate + D-Glucosamine 6-phosphate (R00768, EC 2.6.1.16). Catalysed by glutamine---fructose-6-phosphate transaminase (isomerizing): LFML04_0807, LFML04_2070.
Step 2: D-Glucosamine 6-phosphate => alpha-D-Glucosamine 1-phosphate. alpha-D-Glucosamine 1-phosphate <=> D-Glucosamine 6-phosphate (R02060, EC 5.4.2.10). Catalysed by phosphoglucosamine mutase: LFML04_2043.
Step 3: alpha-D-Glucosamine 1-phosphate => N-Acetyl-alpha-D-glucosamine 1-phosphate. Acetyl-CoA + alpha-D-Glucosamine 1-phosphate <=> CoA + N-Acetyl-alpha-D-glucosamine 1-phosphate (R05332, EC 2.3.1.157). Catalysed by bifunctional UDP-N-acetylglucosamine pyrophosphorylase / glucosamine-1-phosphate N-acetyltransferase: glmU (LFML04_2071).
Step 4: N-Acetyl-alpha-D-glucosamine 1-phosphate => UDP-N-acetyl-alpha-D-glucosamine. UTP + N-Acetyl-alpha-D-glucosamine 1-phosphate <=> Diphosphate + UDP-N-acetyl-alpha-D-glucosamine (R00416, EC 2.7.7.23). Catalysed by bifunctional UDP-N-acetylglucosamine pyrophosphorylase / glucosamine-1-phosphate N-acetyltransferase: glmU.
Step 5: UDP-N-acetyl-alpha-D-glucosamine => UDP-N-acetyl-3-(1-carboxyvinyl)-D-glucosamine. Phosphoenolpyruvate + UDP-N-acetyl-alpha-D-glucosamine <=> UDP-N-acetyl-3-(1-carboxyvinyl)-D-glucosamine + Orthophosphate (R00660, EC 2.5.1.7). Catalysed by UDP-N-acetylglucosamine 1-carboxyvinyltransferase: LFML04_2234.
Step 6: UDP-N-acetyl-3-(1-carboxyvinyl)-D-glucosamine => UDP-N-acetylmuramate. UDP-N-acetylmuramate + NAD+ <=> UDP-N-acetyl-3-(1-carboxyvinyl)-D-glucosamine + NADH + H+ (R03191, EC 1.3.1.98). Catalysed by UDP-N-acetylmuramate dehydrogenase: LFML04_0842. Alternatively: UDP-N-acetylmuramate + NADP+ <=> UDP-N-acetyl-3-(1-carboxyvinyl)-D-glucosamine + NADPH + H+ (R03192, EC 1.3.1.98). Catalysed by UDP-N-acetylmuramate dehydrogenase: LFML04_0842.

Reaction sequence 2
Step 1: Sedoheptulose 7-phosphate <=> D-glycero-beta-D-manno-Heptose 7-phosphate (R05645, EC 5.3.1.28). Catalysed by D-sedoheptulose 7-phosphate isomerase: gmhA (LFML04_2428).
Step 2: D-glycero-beta-D-manno-Heptose 7-phosphate => D-glycero-beta-D-manno-Heptose 1,7-bisphosphate. ATP + D-glycero-beta-D-manno-Heptose 7-phosphate <=> ADP + D-glycero-beta-D-manno-Heptose 1,7-bisphosphate (R05646, EC 2.7.1.167). Catalysed by D-glycero-beta-D-manno-heptose-7-phosphate kinase: rfaE (LFML04_1868).
Step 3: D-glycero-beta-D-manno-Heptose 1,7-bisphosphate => D-glycero-beta-D-manno-Heptose 1-phosphate. D-glycero-beta-D-manno-Heptose 1,7-bisphosphate + H2O <=> D-glycero-beta-D-manno-Heptose 1-phosphate + Orthophosphate (R05647, EC 3.1.3.82). Catalysed by D-glycero-D-manno-heptose 1,7-bisphosphate phosphatase: LFML04_1242.
Step 4: D-glycero-beta-D-manno-Heptose 1-phosphate => ADP-D-glycero-beta-D-manno-heptose. ATP + D-glycero-beta-D-manno-Heptose 1-phosphate <=> Diphosphate + ADP-D-glycero-beta-D-manno-heptose (R05644, EC 2.7.7.70). Catalysed by D-glycero-beta-D-manno-heptose 1-phosphate adenylyltransferase: LFML04_2429.
Step 5: ADP-D-glycero-beta-D-manno-heptose <=> ADP-L-glycero-beta-D-manno-heptose (R05176, EC 5.1.3.20). Catalysed by ADP-L-glycero-D-manno-heptose 6-epimerase: LFML04_1560.

Reaction sequence 3
Step 1: D-Ribulose 5-phosphate => D-Arabinose 5-phosphate. D-Arabinose 5-phosphate <=> D-Ribulose 5-phosphate (R01530, EC 5.3.1.13). Catalysed by arabinose-5-phosphate isomerase: LFML04_1864.
Step 2: D-Arabinose 5-phosphate => 3-Deoxy-D-manno-octulosonate 8-phosphate. 3-Deoxy-D-manno-octulosonate 8-phosphate + Orthophosphate <=> Phosphoenolpyruvate + D-Arabinose 5-phosphate + H2O (R03254, EC 2.5.1.55). Catalysed by 2-dehydro-3-deoxyphosphooctonate aldolase (KDO 8-P synthase): LFML04_1865.
Step 3: 3-Deoxy-D-manno-octulosonate 8-phosphate => 3-Deoxy-D-manno-octulosonate. 3-Deoxy-D-manno-octulosonate 8-phosphate + H2O <=> 3-Deoxy-D-manno-octulosonate + Orthophosphate (R03350, EC 3.1.3.45). Catalysed by 3-deoxy-D-manno-octulosonate 8-phosphate phosphatase (KDO 8-P phosphatase): LFML04_1863.
Step 4: 3-Deoxy-D-manno-octulosonate => CMP-3-deoxy-D-manno-octulosonate. CTP + 3-Deoxy-D-manno-octulosonate <=> Diphosphate + CMP-3-deoxy-D-manno-octulosonate (R03351, EC 2.7.7.38). Catalysed by 3-deoxy-manno-octulosonate cytidylyltransferase (CMP-KDO synthetase): LFML04_1867.

Reaction sequence 4
Step 1: D-Glucose 1-phosphate => dTDP-glucose. dTTP + D-Glucose 1-phosphate <=> Diphosphate + dTDP-glucose (R02328, EC 2.7.7.24). Catalysed by glucose-1-phosphate thymidylyltransferase: LFML04_0725.
Step 2: dTDP-glucose => dTDP-4-oxo-6-deoxy-D-glucose. dTDP-glucose <=> dTDP-4-oxo-6-deoxy-D-glucose + H2O (R06513, EC 4.2.1.46). Catalysed by dTDP-glucose 4,6-dehydratase: LFML04_0724.
Step 3: dTDP-4-oxo-6-deoxy-D-glucose <=> dTDP-4-dehydro-beta-L-rhamnose (R06514, EC 5.1.3.13). Catalysed by dTDP-4-dehydrorhamnose 3,5-epimerase: rfbC (LFML04_0726).
Step 4: dTDP-4-dehydro-beta-L-rhamnose => dTDP-L-rhamnose. dTDP-L-rhamnose + NADP+ <=> dTDP-4-dehydro-beta-L-rhamnose + NADPH + H+ (R02777, EC 1.1.1.133). Catalysed by dTDP-4-dehydrorhamnose reductase: LFML04_1567.

Reaction sequence 5
Step 1: Sedoheptulose 7-phosphate <=> D-glycero-alpha-D-manno-Heptose 7-phosphate (R09769, EC 5.3.1.28). Catalysed by D-sedoheptulose 7-phosphate isomerase: gmhA.
Step 2: D-glycero-alpha-D-manno-Heptose 7-phosphate => D-glycero-alpha-D-manno-Heptose 1,7-bisphosphate. D-glycero-alpha-D-manno-Heptose 7-phosphate + ATP <=> D-glycero-alpha-D-manno-Heptose 1,7-bisphosphate + ADP (R09770, EC 2.7.1.168). Catalysed by D-glycero-alpha-D-manno-heptose-7-phosphate kinase: LFML04_1771.
Step 3: D-glycero-alpha-D-manno-Heptose 1,7-bisphosphate => D-glycero-alpha-D-manno-Heptose 1-phosphate. D-glycero-alpha-D-manno-Heptose 1,7-bisphosphate + H2O <=> D-glycero-alpha-D-manno-Heptose 1-phosphate + Orthophosphate (R09771, EC 3.1.3.83). Catalysed by D-glycero-D-manno-heptose 1,7-bisphosphate phosphatase: LFML04_1242.
Step 4: D-glycero-alpha-D-manno-Heptose 1-phosphate => GDP-D-glycero-alpha-D-manno-heptose. D-glycero-alpha-D-manno-Heptose 1-phosphate + GTP <=> GDP-D-glycero-alpha-D-manno-heptose + Diphosphate (R09772, EC 2.7.7.71). Catalysed by D-glycero-alpha-D-manno-heptose 1-phosphate guanylyltransferase: LFML04_1776.

Reaction sequence 6
Step 1: alpha-D-Glucose => alpha-D-Glucose 6-phosphate. ATP + alpha-D-Glucose <=> ADP + alpha-D-Glucose 6-phosphate (R01786, EC 2.7.1.2). Catalysed by glucokinase: glk (LFML04_1634).
Step 2: alpha-D-Glucose 6-phosphate => D-Glucose 1-phosphate. D-Glucose 1-phosphate <=> alpha-D-Glucose 6-phosphate (R00959, EC 5.4.2.2). Catalysed by phosphoglucomutase: LFML04_1327; phosphomannomutase / phosphoglucomutase: LFML04_1021.
Step 3: D-Glucose 1-phosphate => UDP-glucose. UTP + D-Glucose 1-phosphate <=> Diphosphate + UDP-glucose (R00289, EC 2.7.7.9). Catalysed by UTP--glucose-1-phosphate uridylyltransferase: galU1 (LFML04_0141), galU2 (LFML04_0776).

Reaction sequence 7
Step 1: D-Fructose 6-phosphate <=> D-Mannose 6-phosphate. D-Mannose 6-phosphate <=> D-Fructose 6-phosphate (R00772, EC 5.3.1.8). Catalysed by mannose-1-phosphate guanylyltransferase / mannose-6-phosphate isomerase: xanB (LFML04_1022).
Step 2: D-Mannose 6-phosphate <=> D-Mannose 1-phosphate (R01818, EC 5.4.2.8). Catalysed by phosphomannomutase / phosphoglucomutase: LFML04_1021.
Step 3: D-Mannose 1-phosphate => GDP-mannose. GTP + D-Mannose 1-phosphate <=> Diphosphate + GDP-mannose (R00885, EC 2.7.7.13). Catalysed by mannose-1-phosphate guanylyltransferase / mannose-6-phosphate isomerase: xanB.

Reaction sequence 8
Step 1: UDP-glucose => UDP-glucuronate. UDP-glucose + H2O + 2 NAD+ <=> UDP-glucuronate + 2 NADH + 2 H+ (R00286, EC 1.1.1.22). Catalysed by UDPglucose 6-dehydrogenase: ugd (LFML04_1455).
Step 2: UDP-glucuronate <=> UDP-D-galacturonate (R01385, EC 5.1.3.6). Catalysed by UDP-glucuronate 4-epimerase: LFML04_0804.

Reaction sequence 9
Step 1: UDP-glucose <=> UDP-alpha-D-galactose (R00291, EC 5.1.3.2). Catalysed by UDP-glucose 4-epimerase: LFML04_0896, LFML04_0924.
Step 2: UDP-alpha-D-galactose <=> UDP-alpha-D-galactofuranose (R00505, EC 5.4.99.9). Catalysed by UDP-galactopyranose mutase: glf (LFML04_0803).

Reaction sequence 10 (genes listed for only part of it)
Step 1: UDP-N-acetyl-alpha-D-glucosamine => UDP-N-acetyl-2-amino-2-deoxy-D-glucuronate. UDP-N-acetyl-alpha-D-glucosamine + 2 NAD+ + H2O <=> UDP-N-acetyl-2-amino-2-deoxy-D-glucuronate + 2 NADH + 2 H+ (R00421, EC 1.1.1.136). Catalysed by UDP-N-acetyl-D-glucosamine dehydrogenase: LFML04_0808.
Step 2: UDP-N-acetyl-2-amino-2-deoxy-D-glucuronate <=> UDP-N-acetyl-D-galactosaminuronic acid (R08706, EC 5.1.3.45). Catalysed by UDP-N-acetylglucosamine/UDP-N-acetyl-alpha-D-glucosaminouronate 4-epimerase: LFML04_0810.
Step 3: From the substrate of step 1: UDP-N-acetyl-alpha-D-glucosamine <=> UDP-N-acetyl-D-galactosamine (R00418, EC 5.1.3.7). Catalysed by UDP-N-acetylglucosamine/UDP-N-acetyl-alpha-D-glucosaminouronate 4-epimerase: LFML04_0810.
Step 4: UDP-N-acetyl-D-galactosamine => UDP-N-acetyl-D-galactosaminuronic acid. Reaction R06894. No gene is listed for this step.

Further reactions
CDP-4-dehydro-6-deoxy-D-glucose => CDP-4-dehydro-3,6-dideoxy-D-glucose. CDP-4-dehydro-3,6-dideoxy-D-glucose + NAD+ + H2O <=> CDP-4-dehydro-6-deoxy-D-glucose + NADH + H+ (R03391, EC 1.17.1.1). Catalysed by CDP-4-dehydro-6-deoxyglucose reductase, E1: LFML04_1775.
CDP-4-dehydro-6-deoxy-D-glucose => CDP-4-dehydro-3,6-dideoxy-D-glucose. CDP-4-dehydro-3,6-dideoxy-D-glucose + NADP+ + H2O <=> CDP-4-dehydro-6-deoxy-D-glucose + NADPH + H+ (R03392, EC 1.17.1.1). Catalysed by CDP-4-dehydro-6-deoxyglucose reductase, E1: LFML04_1775.
N-Acetylmuramate => N-Acetylmuramic acid alpha-1-phosphate. N-Acetylmuramate + ATP <=> N-Acetylmuramic acid alpha-1-phosphate + ADP (R11024, EC 2.7.1.221). Catalysed by N-acetylmuramate 1-kinase: LFML04_2436.
UDP-glucuronate => UDP-D-xylose. UDP-glucuronate <=> UDP-D-xylose + CO2 (R01384, EC 4.1.1.35). Catalysed by UDP-glucuronate decarboxylase: LFML04_1453.
alpha-D-Galactose 1-phosphate => UDP-alpha-D-galactose. UDP-glucose + alpha-D-Galactose 1-phosphate <=> D-Glucose 1-phosphate + UDP-alpha-D-galactose (R00955, EC 2.7.7.12). Catalysed by UDPglucose--hexose-1-phosphate uridylyltransferase: LFML04_2391.
GDP-4-dehydro-6-deoxy-D-mannose => GDP-L-fucose. GDP-L-fucose + NADP+ <=> GDP-4-dehydro-6-deoxy-D-mannose + NADPH + H+ (R05692, EC 1.1.1.271). Catalysed by GDP-L-fucose synthase: LFML04_1772.
D-Glucose 1-phosphate => ADP-glucose. ATP + D-Glucose 1-phosphate <=> Diphosphate + ADP-glucose (R00948, EC 2.7.7.27). Catalysed by glucose-1-phosphate adenylyltransferase: LFML04_2394.
alpha-D-Glucose 6-phosphate <=> D-Fructose 6-phosphate (R13199, EC 5.3.1.9). Catalysed by glucose-6-phosphate isomerase: pgi (LFML04_0994); transaldolase / glucose-6-phosphate isomerase: LFML04_1631.
UDP-L-arabinose <=> UDP-L-arabinofuranose (R09009, EC 5.4.99.9). Catalysed by UDP-galactopyranose mutase: glf.
N-Acetyl-D-glucosamine => N-Acetyl-alpha-D-glucosamine 1-phosphate. N-Acetyl-D-glucosamine + ATP <=> N-Acetyl-alpha-D-glucosamine 1-phosphate + ADP (R08968, EC 2.7.1.162, 2.7.1.-). Catalysed by N-acetylmuramate 1-kinase: LFML04_2436.

Name of this pathway: Biosynthesis of nucleotide sugars - Leptospirillum ferriphilum ML-04
KEGG pathway lfi01250
Class: Pathway map

Modules complete in this genome
CMP-KDO biosynthesis, ribulose-5P => CMP-KDO (M00063)
ADP-LDmanHep biosynthesis, sedoheptulose-7P => ADP-LDmanHep (M00064)
UDP-Glc biosynthesis, Glc => UDP-Glc (M00549)
dTDP-L-Rha biosynthesis, Glc-1P => dTDP-L-Rha (M00793)
UDP-GlcNAc biosynthesis, prokaryotes, Fru-6P => UDP-GlcNAc (M00909)
UDP-MurNAc biosynthesis, Fru-6P => UDP-MurNAc (M00995)
GDP-DDmanHep biosynthesis, sedoheptulose-7P => GDP-DDmanHep (M01028)
UDP-GlcA/GalA biosynthesis, UDP-Glc => UDP-GlcA => UDP-GalA (M00999)
UDP-Galf biosynthesis, UDP-Glc => UDP-Galf (M01004)
GDP-Man biosynthesis, Fru-6P => GDP-Man (M01000)
